Path2Models BMID000000140774: Chlorocyclohexane and chlorobenzene degradation
Organism: Enterobacter cloacae subsp. cloacae (strain ATCC 13047 / DSM 30054 / NBRC 13535 / NCDC 279-56)
8 reactions and 3 genes.
The model assigns no subsystems; reactions are grouped by the KEGG pathway of their KEGG reaction, so a group may be only a fragment of its pathway. Arrows are two-way because the pipeline did not curate directions.

reaction | equation | compartment | EC | gene rule | PMID
MNXR60298_i: 4-carboxymethylenebut-2-en-4-olide lactonohydrolase | H2O + trans-dienelactone ⇌ H(+) + maleylacetate | intracellular | 3.1.1.45 | ECL_04965 | -
MNXR10798_i: 4-Carboxymethylenebut-2-en-4-olide lactonohydrolase | H2O + 4-carboxylatomethylenebut-2-en-4-olide ⇌ H(+) + maleylacetate | intracellular | 3.1.1.45 | ECL_04965 | -
MNXR60296_i: 4-carboxymethylenebut-2-en-4-olide lactonohydrolase | H2O + 2,5-dichloro-trans-dienelactone ⇌ H(+) + 2,5-dichloro-4-oxohex-2-enedioate(2-) | intracellular | 3.1.1.45 | ECL_04965 | -
MNXR16163_i: R05511 | H2O + cis-2-chloro-4-carboxylatomethylenebut-2-en-1,4-olide ⇌ H(+) + 2-chloromaleylacetate | intracellular | 3.1.1.45 | ECL_04965 | -
MNXR41907_i: Protoanemonin lactonohydrolase | H2O + protoanemonin ⇌ H(+) + cis-Acetylacrylate | intracellular | 3.1.1.45 | ECL_04965 | -
MNXR61046_i: 2,3,5-trichlorodienelactone lactonohydrolase | H2O + 2,3,5-Trichlorodienelactone ⇌ H(+) + 2,3,5-trichloromaleylacetic acid | intracellular | 3.1.1.45 | ECL_04965 | -
MNXR7517_i: benzene,NADH:oxygene 1,2-oxidoreductase | H(+) + NADH(2-) + benzene + dioxygen ⇌ cis-1,2-dihydrobenzene-1,2-diol + NAD(+) | intracellular | 1.14.12.3 | ECL_04260 or ECL_04266 | -
MNXR16113_i: R05446 | H2O + Cl(-) + 5-chlorohydroxyquinol + 2 NAD(+) ⇌ H(+) + 2 NADH(2-) + 2,5-dichloro-p-quinol + dioxygen | intracellular | 1.14.13.- | ECL_04260 | -